# Purine metabolism - Mesorhizobium sp. WSM4906
KEGG pathway mewm00230
Organism: Mesorhizobium sp. WSM4906 (Prokaryotes > Bacteria > Alphaproteobacteria > Mesorhizobium)
Derived from the reference map by orthology, which does not show that the pathway is active here.
Only part of this genome's gene assignments is listed here.
Class: Metabolism > Nucleotide metabolism

De novo purine biosynthesis, PRPP + glutamine => IMP (module M00048, complete in this genome)
Step 1: 5-Phospho-alpha-D-ribose 1-diphosphate + L-Glutamine => 5-Phosphoribosylamine. 5-Phosphoribosylamine + Diphosphate + L-Glutamate <=> L-Glutamine + 5-Phospho-alpha-D-ribose 1-diphosphate + H2O (R01072, EC 2.4.2.14). Catalysed by amidophosphoribosyltransferase: purF (QAZ22_26450).
Step 2: 5-Phosphoribosylamine => 5'-Phosphoribosylglycinamide. ATP + 5-Phosphoribosylamine + Glycine <=> ADP + Orthophosphate + 5'-Phosphoribosylglycinamide (R04144, EC 6.3.4.13). Catalysed by phosphoribosylamine---glycine ligase: purD (QAZ22_28780).
Step 3: 5'-Phosphoribosylglycinamide => 5'-Phosphoribosyl-N-formylglycinamide. 10-Formyltetrahydrofolate + 5'-Phosphoribosylglycinamide <=> Tetrahydrofolate + 5'-Phosphoribosyl-N-formylglycinamide (R04325, EC 2.1.2.2). Catalysed by phosphoribosylglycinamide formyltransferase 1: purN (QAZ22_25850).
Step 4: 5'-Phosphoribosyl-N-formylglycinamide => 2-(Formamido)-N1-(5'-phosphoribosyl)acetamidine. ATP + 5'-Phosphoribosyl-N-formylglycinamide + L-Glutamine + H2O <=> ADP + Orthophosphate + 2-(Formamido)-N1-(5'-phosphoribosyl)acetamidine + L-Glutamate (R04463, EC 6.3.5.3). Catalysed by phosphoribosylformylglycinamidine synthase subunit PurS: purS (QAZ22_19415); phosphoribosylformylglycinamidine synthase subunit PurQ / glutaminase: purQ (QAZ22_19400); phosphoribosylformylglycinamidine synthase subunit PurL: purL (QAZ22_19375).
Step 5: 2-(Formamido)-N1-(5'-phosphoribosyl)acetamidine => Aminoimidazole ribotide. ATP + 2-(Formamido)-N1-(5'-phosphoribosyl)acetamidine <=> ADP + Orthophosphate + Aminoimidazole ribotide (R04208, EC 6.3.3.1). Catalysed by phosphoribosylformylglycinamidine cyclo-ligase: purM (QAZ22_25845).
Step 6: Aminoimidazole ribotide => 5-Carboxyamino-1-(5-phospho-D-ribosyl)imidazole. Reaction R07404.
Step 7: 5-Carboxyamino-1-(5-phospho-D-ribosyl)imidazole <=> 1-(5-Phospho-D-ribosyl)-5-amino-4-imidazolecarboxylate (R07405, EC 5.4.99.18). Catalysed by 5-(carboxyamino)imidazole ribonucleotide mutase: purE (QAZ22_08265).
Step 8: 1-(5-Phospho-D-ribosyl)-5-amino-4-imidazolecarboxylate <=> 1-(5'-Phosphoribosyl)-5-amino-4-(N-succinocarboxamide)-imidazole. Reaction R04591.
Step 9: 1-(5'-Phosphoribosyl)-5-amino-4-(N-succinocarboxamide)-imidazole <=> 1-(5'-Phosphoribosyl)-5-amino-4-imidazolecarboxamide. 1-(5'-Phosphoribosyl)-5-amino-4-(N-succinocarboxamide)-imidazole <=> Fumarate + 1-(5'-Phosphoribosyl)-5-amino-4-imidazolecarboxamide (R04559, EC 4.3.2.2). Catalysed by adenylosuccinate lyase: purB (QAZ22_19450).
Step 10: 1-(5'-Phosphoribosyl)-5-amino-4-imidazolecarboxamide => 1-(5'-Phosphoribosyl)-5-formamido-4-imidazolecarboxamide. 10-Formyltetrahydrofolate + 1-(5'-Phosphoribosyl)-5-amino-4-imidazolecarboxamide <=> Tetrahydrofolate + 1-(5'-Phosphoribosyl)-5-formamido-4-imidazolecarboxamide (R04560, EC 2.1.2.3). Catalysed by phosphoribosylaminoimidazolecarboxamide formyltransferase / IMP cyclohydrolase: purH (QAZ22_05410).
Step 11: 1-(5'-Phosphoribosyl)-5-formamido-4-imidazolecarboxamide <=> IMP. IMP + H2O <=> 1-(5'-Phosphoribosyl)-5-formamido-4-imidazolecarboxamide (R01127, EC 3.5.4.10). Catalysed by phosphoribosylaminoimidazolecarboxamide formyltransferase / IMP cyclohydrolase: purH.

Adenine ribonucleotide biosynthesis, IMP => ADP,ATP (module M00049, complete in this genome)
Step 1: IMP => N6-(1,2-Dicarboxyethyl)-AMP. Reaction R01135.
Step 2: N6-(1,2-Dicarboxyethyl)-AMP => AMP. N6-(1,2-Dicarboxyethyl)-AMP <=> Fumarate + AMP (R01083, EC 4.3.2.2). Catalysed by adenylosuccinate lyase: purB.
Step 3: AMP <=> ADP. Reaction R00127 or R00333.
Step 4: ADP <=> ATP. ATP + NDP <=> ADP + Nucleoside triphosphate (R00331, EC 2.7.4.6). Catalysed by nucleoside-diphosphate kinase: ndk (QAZ22_26035).

Adenine ribonucleotide degradation, AMP => Urate (module M00958, partly present)
Step 1: AMP => IMP. Reaction R00181.
Step 2: IMP => Inosine. IMP + H2O <=> Inosine + Orthophosphate (R01126, EC 3.1.3.5). Catalysed by 5'/3'-nucleotidase: surE (QAZ22_18085).
Step 3: From the substrate of step 1: AMP => Adenosine. AMP + H2O <=> Adenosine + Orthophosphate (R00183, EC 3.1.3.5). Catalysed by 5'/3'-nucleotidase: surE.
Step 4: Adenosine => Inosine. Adenosine + H2O <=> Inosine + Ammonia (R01560, EC 3.5.4.4). Catalysed by purine-nucleoside/S-methyl-5'-thioadenosine phosphorylase / adenosine deaminase: pgeF (QAZ22_13030).
Step 5: Inosine <=> Hypoxanthine. Inosine + Orthophosphate <=> Hypoxanthine + alpha-D-Ribose 1-phosphate (R01863, EC 2.4.2.1). Catalysed by purine-nucleoside/S-methyl-5'-thioadenosine phosphorylase / adenosine deaminase: pgeF.
Step 6: Hypoxanthine => Xanthine. Reaction R01768 or R01769.
Step 7: Xanthine => Urate. Reaction R02103 or R02107.

Guanine ribonucleotide biosynthesis, IMP => GDP,GTP (module M00050, partly present)
Step 1: IMP => Xanthosine 5'-phosphate. IMP + NAD+ + H2O <=> Xanthosine 5'-phosphate + NADH + H+ (R01130, EC 1.1.1.205). Catalysed by IMP dehydrogenase: guaB (QAZ22_22335).
Step 2: Xanthosine 5'-phosphate => GMP. Reaction R01230 or R01231.
Step 3: GMP <=> GDP. ATP + GMP <=> ADP + GDP (R00332, EC 2.7.4.8). Catalysed by guanylate kinase: gmk (QAZ22_26340).
Step 4: GDP <=> GTP. ATP + GDP <=> ADP + GTP (R00330, EC 2.7.4.6). Catalysed by nucleoside-diphosphate kinase: ndk.

Guanine ribonucleotide degradation, GMP => Urate (module M00959, partly present)
Step 1: GMP => Guanosine. GMP + H2O <=> Guanosine + Orthophosphate (R01227, EC 3.1.3.5). Catalysed by 5'/3'-nucleotidase: surE.
Step 2: Guanosine <=> Guanine. Guanosine + Orthophosphate <=> Guanine + alpha-D-Ribose 1-phosphate (R02147, EC 2.4.2.1). Catalysed by purine-nucleoside/S-methyl-5'-thioadenosine phosphorylase / adenosine deaminase: pgeF.
Step 3: Guanine => Xanthine. Guanine + H2O <=> Xanthine + Ammonia (R01676, EC 3.5.4.3). Catalysed by guanine deaminase: guaD (QAZ22_01715).
Step 4: Xanthine => Urate. Reaction R02103 or R02107.

Further reactions
  5-Hydroxyisourate => 5-Hydroxy-2-oxo-4-ureido-2,5-dihydro-1H-imidazole-5-carboxylate. 5-Hydroxyisourate + H2O <=> 5-Hydroxy-2-oxo-4-ureido-2,5-dihydro-1H-imidazole-5-carboxylate (R06601, EC 3.5.2.17). Catalysed by 5-hydroxyisourate hydrolase: uraH (QAZ22_01760).
  (S)-Allantoin <=> Allantoate. (S)-Allantoin + H2O <=> Allantoate (R02425, EC 3.5.2.5). Catalysed by allantoinase: puuE (QAZ22_01765).
  Adenine => Hypoxanthine. Adenine + H2O <=> Hypoxanthine + Ammonia (R01244, EC 3.5.4.2). Catalysed by adenine deaminase: ade (QAZ22_18920).
  Hypoxanthine => IMP. IMP + Diphosphate <=> Hypoxanthine + 5-Phospho-alpha-D-ribose 1-diphosphate (R01132, EC 2.4.2.8). Catalysed by hypoxanthine phosphoribosyltransferase: hpt (QAZ22_09335).
  dADP <=> dATP. ATP + dADP <=> ADP + dATP (R01137, EC 2.7.4.6). Catalysed by nucleoside-diphosphate kinase: ndk.
  dAMP <=> Deoxyadenosine. dAMP + H2O <=> Deoxyadenosine + Orthophosphate (R02088, EC 3.1.3.5). Catalysed by 5'/3'-nucleotidase: surE.
  Adenosine <=> Adenine. Adenosine + Orthophosphate <=> Adenine + alpha-D-Ribose 1-phosphate (R01561, EC 2.4.2.1). Catalysed by purine-nucleoside/S-methyl-5'-thioadenosine phosphorylase / adenosine deaminase: pgeF.
  Xanthine => Xanthosine 5'-phosphate. Xanthosine 5'-phosphate + Diphosphate <=> Xanthine + 5-Phospho-alpha-D-ribose 1-diphosphate (R02142, EC 2.4.2.22, 2.4.2.8). Catalysed by hypoxanthine phosphoribosyltransferase: hpt; xanthine phosphoribosyltransferase: gpt (QAZ22_18845).
  Xanthosine 5'-phosphate => Xanthosine. Xanthosine 5'-phosphate + H2O <=> Xanthosine + Orthophosphate (R02719, EC 3.1.3.5). Catalysed by 5'/3'-nucleotidase: surE.
  Urea => HCO3- + Ammonia. Urea + 2 H2O <=> HCO3- + 2 Ammonia (R13420, EC 3.5.1.5). Catalysed by urease subunit alpha: ureC (QAZ22_02345); urease subunit gamma: QAZ22_02375.
  ATP => AMP. ATP + H2O <=> AMP + Diphosphate (R00087, EC 3.6.1.9). Catalysed by nucleoside triphosphate diphosphatase: mazG (QAZ22_21240).
  ATP => 3',5'-Cyclic AMP. ATP <=> 3',5'-Cyclic AMP + Diphosphate (R00089, EC 4.6.1.1). Catalysed by adenylate cyclase: QAZ22_21505, QAZ22_31310.
  Guanine => GMP. GMP + Diphosphate <=> Guanine + 5-Phospho-alpha-D-ribose 1-diphosphate (R01229, EC 2.4.2.22, 2.4.2.8). Catalysed by hypoxanthine phosphoribosyltransferase: hpt; xanthine phosphoribosyltransferase: gpt.
  dGDP <=> dGTP. ATP + dGDP <=> ADP + dGTP (R01857, EC 2.7.4.6). Catalysed by nucleoside-diphosphate kinase: ndk.
  dGTP => dGMP. dGTP + H2O <=> dGMP + Diphosphate (R01855, EC 3.6.1.-). Catalysed by XTP/dITP diphosphohydrolase: rdgB (QAZ22_03855).
  dGMP <=> Deoxyguanosine. dGMP + H2O <=> Deoxyguanosine + Orthophosphate (R01968, EC 3.1.3.5). Catalysed by 5'/3'-nucleotidase: surE.
  dGMP <=> dGDP. ATP + dGMP <=> ADP + dGDP (R02090, EC 2.7.4.8). Catalysed by guanylate kinase: gmk.
  N6-Succino-2-amino-2'-deoxyadenylate => dZMP. N6-Succino-2-amino-2'-deoxyadenylate <=> dZMP + Fumarate (R12851, EC 4.3.2.2). Catalysed by adenylosuccinate lyase: purB.
  dZMP => dZDP. dZMP + ATP <=> dZDP + ADP (R12852, EC 2.7.4.8). Catalysed by guanylate kinase: gmk.
  dZDP => dZTP. dZDP + ATP <=> dZTP + ADP (R12853, EC 2.7.4.6). Catalysed by nucleoside-diphosphate kinase: ndk.
  dGTP => Deoxyguanosine. dGTP + H2O <=> Deoxyguanosine + Triphosphate (R01856, EC 3.1.5.1). Catalysed by dGTPase: QAZ22_18030.
  GTP => GMP. GTP + H2O <=> GMP + Diphosphate (R00426, EC 3.6.1.9). Catalysed by nucleoside triphosphate diphosphatase: mazG.
  GTP => Guanosine 3'-diphosphate 5'-triphosphate. ATP + GTP <=> AMP + Guanosine 3'-diphosphate 5'-triphosphate (R00429, EC 2.7.6.5). Catalysed by GTP diphosphokinase / guanosine-3',5'-bis(diphosphate) 3'-diphosphatase: QAZ22_26820.
  Guanosine 3',5'-bis(diphosphate) <=> GDP. Guanosine 3',5'-bis(diphosphate) + H2O <=> GDP + Diphosphate (R00336, EC 3.1.7.2). Catalysed by GTP diphosphokinase / guanosine-3',5'-bis(diphosphate) 3'-diphosphatase: QAZ22_26820.
  GTP => 3',5'-Cyclic GMP. GTP <=> 3',5'-Cyclic GMP + Diphosphate (R00434, EC 4.6.1.1). Catalysed by adenylate cyclase: QAZ22_21505, QAZ22_31310.
  IDP <=> ITP. ATP + IDP <=> ADP + ITP (R00722, EC 2.7.4.6). Catalysed by nucleoside-diphosphate kinase: ndk.
  ITP => IMP. ITP + H2O <=> IMP + Diphosphate (R00720, EC 3.6.1.66). Catalysed by XTP/dITP diphosphohydrolase: rdgB; nucleoside triphosphate diphosphatase: mazG.
  alpha-D-Ribose 1-phosphate <=> D-Ribose 5-phosphate (R01057, EC 5.4.2.2). Catalysed by phosphomannomutase / phosphoglucomutase: QAZ22_27445.
  XTP => Xanthosine 5'-phosphate. XTP + H2O <=> Xanthosine 5'-phosphate + Diphosphate (R02720, EC 3.6.1.66). Catalysed by XTP/dITP diphosphohydrolase: rdgB.
  dIDP <=> dITP. ATP + dIDP <=> ADP + dITP (R03530, EC 2.7.4.6). Catalysed by nucleoside-diphosphate kinase: ndk.
  dITP => 2'-Deoxyinosine 5'-phosphate. dITP + H2O <=> 2'-Deoxyinosine 5'-phosphate + Diphosphate (R03531, EC 3.6.1.66). Catalysed by XTP/dITP diphosphohydrolase: rdgB.
  2',3'-Cyclic AMP => 3'-AMP. 2',3'-Cyclic AMP + H2O <=> 3'-AMP (R03537, EC 3.1.4.16). Catalysed by 2',3'-cyclic-nucleotide 2'-phosphodiesterase / 3'-nucleotidase: QAZ22_21075.
  3'-AMP => Adenosine. 3'-AMP + H2O <=> Adenosine + Orthophosphate (R01562, EC 3.1.3.6). Catalysed by 2',3'-cyclic-nucleotide 2'-phosphodiesterase / 3'-nucleotidase: QAZ22_21075; 5'/3'-nucleotidase: surE.
  2',3'-Cyclic GMP => Guanosine 3'-phosphate. 2',3'-Cyclic GMP + H2O <=> Guanosine 3'-phosphate (R05135, EC 3.1.4.16). Catalysed by 2',3'-cyclic-nucleotide 2'-phosphodiesterase / 3'-nucleotidase: QAZ22_21075.
  Guanosine 3'-phosphate => Guanosine. Guanosine 3'-phosphate + H2O <=> Guanosine + Orthophosphate (R02148, EC 3.1.3.6). Catalysed by 2',3'-cyclic-nucleotide 2'-phosphodiesterase / 3'-nucleotidase: QAZ22_21075; 5'/3'-nucleotidase: surE.
  Sulfate => Adenylyl sulfate. ATP + Sulfate <=> Diphosphate + Adenylyl sulfate (R00529, EC 2.7.7.4). Catalysed by bifunctional enzyme CysN/CysC: cysN (QAZ22_27945); sulfate adenylyltransferase subunit 2: cysD (QAZ22_27950).
  Adenylyl sulfate => 3'-Phosphoadenylyl sulfate. ATP + Adenylyl sulfate <=> ADP + 3'-Phosphoadenylyl sulfate (R00509, EC 2.7.1.25). Catalysed by bifunctional enzyme CysN/CysC: cysN.

Modules complete in this genome
  De novo purine biosynthesis, PRPP + glutamine => IMP (M00048)
  Adenine ribonucleotide biosynthesis, IMP => ADP,ATP (M00049)
